Carbohydrate Metabolism in Thermotoga maritima MSB8
Subsystem of Thermotoga maritima MSB8 (matthiaskoenig/cy3sbml), a genome-scale metabolic model of Thermotoga maritima MSB8. It holds 3 reactions.
The model file names no subsystems; reactions are grouped by the subsystem or pathway that their identifiers have in BiGG, VMH, KEGG or MetaCyc, so a group may be only a fragment of its pathway.

- H2O + PA6 → L-Fucose + de-Fuc form of PA6 in the cytosol. alpha-fucosidase, cytosol, no gene assigned.
- H2O + keratan sulfate I → L-Fucose + keratan sulfate I, degradation product 1 in the cytosol. alpha-fucosidase, cytosol, no gene assigned.
- alpha D-glucose ⇌ beta D-glucose in the cytosol. aldose 1-epimerase (EC 5.1.3.3), no gene assigned.